A KEGG organism pathway
Organism: Mycoplasma capricolum subsp. capricolum ATCC 27343 (Prokaryotes > Bacteria > Mycoplasmatota > Mycoplasma)
Genes are placed on KEGG's reference pathway by orthology. The organism may not use every step.

Reactions:
* L-Tyrosine => L-Tyrosyl-tRNA(Tyr). ATP + L-Tyrosine + tRNA(Tyr) <=> AMP + Diphosphate + L-Tyrosyl-tRNA(Tyr) (R02918, EC 6.1.1.1). Catalysed by tyrosyl-tRNA synthetase: tyrS (MCAP_0639).
* L-Alanine => L-Alanyl-tRNA. ATP + L-Alanine + tRNA(Ala) <=> AMP + Diphosphate + L-Alanyl-tRNA (R03038, EC 6.1.1.7). Catalysed by alanyl-tRNA synthetase: alaS (MCAP_0159).
* L-Arginine => L-Arginyl-tRNA(Arg). ATP + L-Arginine + tRNA(Arg) <=> AMP + Diphosphate + L-Arginyl-tRNA(Arg) (R03646, EC 6.1.1.19). Catalysed by arginyl-tRNA synthetase: argS (MCAP_0376).
* L-Asparagine => L-Asparaginyl-tRNA(Asn). ATP + L-Asparagine + tRNA(Asn) <=> AMP + Diphosphate + L-Asparaginyl-tRNA(Asn) (R03648, EC 6.1.1.22). Catalysed by asparaginyl-tRNA synthetase: asnS (MCAP_0824).
* L-Asparaginyl-tRNA(Asn) => L-Aspartyl-tRNA(Asn). L-Asparaginyl-tRNA(Asn) + L-Glutamate + Orthophosphate + ADP <=> L-Aspartyl-tRNA(Asn) + L-Glutamine + ATP + H2O (R04212, EC 6.3.5.6). Catalysed by aspartyl-tRNA(Asn)/glutamyl-tRNA(Gln) amidotransferase subunit A: gatA (MCAP_0710); aspartyl-tRNA(Asn)/glutamyl-tRNA(Gln) amidotransferase subunit B: gatB (MCAP_0709); aspartyl-tRNA(Asn)/glutamyl-tRNA(Gln) amidotransferase subunit C: gatC (MCAP_0711).
* L-Cysteine => L-Cysteinyl-tRNA(Cys). ATP + L-Cysteine + tRNA(Cys) <=> AMP + Diphosphate + L-Cysteinyl-tRNA(Cys) (R03650, EC 6.1.1.16). Catalysed by cysteinyl-tRNA synthetase: cysS (MCAP_0110).
* L-Glutamate => L-Glutamyl-tRNA(Gln). ATP + L-Glutamate + tRNA(Gln) <=> AMP + Diphosphate + L-Glutamyl-tRNA(Gln) (R03651, EC 6.1.1.24). Catalysed by nondiscriminating glutamyl-tRNA synthetase: gltX (MCAP_0130).
* Glutaminyl-tRNA => L-Glutamyl-tRNA(Gln). Glutaminyl-tRNA + L-Glutamate + Orthophosphate + ADP <=> L-Glutamyl-tRNA(Gln) + L-Glutamine + ATP + H2O (R03905, EC 6.3.5.7). Catalysed by aspartyl-tRNA(Asn)/glutamyl-tRNA(Gln) amidotransferase subunit A: gatA; aspartyl-tRNA(Asn)/glutamyl-tRNA(Gln) amidotransferase subunit B: gatB; aspartyl-tRNA(Asn)/glutamyl-tRNA(Gln) amidotransferase subunit C: gatC.
* Glycine => Glycyl-tRNA(Gly). ATP + Glycine + tRNA(Gly) <=> AMP + Diphosphate + Glycyl-tRNA(Gly) (R03654, EC 6.1.1.14). Catalysed by glycyl-tRNA synthetase: glyS (MCAP_0505).
* L-Histidine => L-Histidyl-tRNA(His). ATP + L-Histidine + tRNA(His) <=> AMP + Diphosphate + L-Histidyl-tRNA(His) (R03655, EC 6.1.1.21). Catalysed by histidyl-tRNA synthetase: hisS (MCAP_0324).
* L-Isoleucine => L-Isoleucyl-tRNA(Ile). ATP + L-Isoleucine + tRNA(Ile) <=> AMP + Diphosphate + L-Isoleucyl-tRNA(Ile) (R03656, EC 6.1.1.5). Catalysed by isoleucyl-tRNA synthetase: ileS (MCAP_0393).
* L-Leucine => L-Leucyl-tRNA. ATP + L-Leucine + tRNA(Leu) <=> AMP + Diphosphate + L-Leucyl-tRNA (R03657, EC 6.1.1.4). Catalysed by leucyl-tRNA synthetase: leuS (MCAP_0659).
* L-Lysine => L-Lysyl-tRNA. ATP + L-Lysine + tRNA(Lys) <=> AMP + Diphosphate + L-Lysyl-tRNA (R03658, EC 6.1.1.6). Catalysed by lysyl-tRNA synthetase, class II: lysS (MCAP_0836).
* L-Methionine => L-Methionyl-tRNA. ATP + L-Methionine + tRNA(Met) <=> AMP + Diphosphate + L-Methionyl-tRNA (R03659, EC 6.1.1.10). Catalysed by methionyl-tRNA synthetase: metG (MCAP_0035).
* L-Methionyl-tRNA + 10-Formyltetrahydrofolate <=> Tetrahydrofolate + N-Formylmethionyl-tRNA (R03940, EC 2.1.2.9). Catalysed by methionyl-tRNA formyltransferase: fmt (MCAP_0520).
* L-Phenylalanine => L-Phenylalanyl-tRNA(Phe). ATP + L-Phenylalanine + tRNA(Phe) <=> AMP + Diphosphate + L-Phenylalanyl-tRNA(Phe) (R03660, EC 6.1.1.20). Catalysed by phenylalanyl-tRNA synthetase alpha chain: pheS (MCAP_0383); phenylalanyl-tRNA synthetase beta chain: pheT (MCAP_0384).
* L-Proline => L-Prolyl-tRNA(Pro). ATP + L-Proline + tRNA(Pro) <=> AMP + Diphosphate + L-Prolyl-tRNA(Pro) (R03661, EC 6.1.1.15). Catalysed by prolyl-tRNA synthetase: proS (MCAP_0318).
* L-Serine => L-Seryl-tRNA(Ser). ATP + L-Serine + tRNA(Ser) <=> AMP + Diphosphate + L-Seryl-tRNA(Ser) (R03662, EC 6.1.1.11). Catalysed by seryl-tRNA synthetase: serS (MCAP_0839).
* L-Threonine => L-Threonyl-tRNA(Thr). ATP + L-Threonine + tRNA(Thr) <=> AMP + Diphosphate + L-Threonyl-tRNA(Thr) (R03663, EC 6.1.1.3). Catalysed by threonyl-tRNA synthetase: thrS (MCAP_0222).
* L-Tryptophan => L-Tryptophanyl-tRNA(Trp). ATP + L-Tryptophan + tRNA(Trp) <=> AMP + Diphosphate + L-Tryptophanyl-tRNA(Trp) (R03664, EC 6.1.1.2). Catalysed by tryptophanyl-tRNA synthetase: trpS (MCAP_0342).
* L-Valine => L-Valyl-tRNA(Val). ATP + L-Valine + tRNA(Val) <=> AMP + Diphosphate + L-Valyl-tRNA(Val) (R03665, EC 6.1.1.9). Catalysed by valyl-tRNA synthetase: valS (MCAP_0258).
* L-Aspartate => L-Aspartyl-tRNA(Asp). tRNA(Asp) + L-Aspartate + ATP <=> L-Aspartyl-tRNA(Asp) + Diphosphate + AMP (R05577, EC 6.1.1.12). Catalysed by aspartyl-tRNA synthetase: aspS (MCAP_0323).
* L-Glutamate => L-Glutamyl-tRNA(Glu). tRNA(Glu) + L-Glutamate + ATP <=> L-Glutamyl-tRNA(Glu) + Diphosphate + AMP (R05578, EC 6.1.1.24). Catalysed by nondiscriminating glutamyl-tRNA synthetase: gltX.
* L-Serine => L-Seryl-tRNA(Sec). ATP + L-Serine + tRNA(Sec) <=> AMP + Diphosphate + L-Seryl-tRNA(Sec) (R08218, EC 6.1.1.11). Catalysed by seryl-tRNA synthetase: serS.

Other genes on the map:
* MCAP_0742: tRNA-Ala [K14218]
* MCAP_0535: tRNA-Arg [K14219]
* MCAP_0740: tRNA-Arg [K14219]
* MCAP_0703: tRNA-Asn [K14220]
* MCAP_0747: tRNA-Asp [K14221]
* MCAP_0769: tRNA-Cys [K14222]
* MCAP_0406: tRNA-Gln [K14223]
* MCAP_0702: tRNA-Glu [K14224]
* MCAP_0331: tRNA-Gly [K14225]
* MCAP_0650: tRNA-His [K14226]
* MCAP_0660: tRNA-Ile [K14227]
* MCAP_0830: tRNA-Leu [K14228]
* MCAP_0487: tRNA-Leu [K14228]
* MCAP_0408: tRNA-Leu [K14228]
* MCAP_0407: tRNA-Lys [K14229]
* MCAP_0829: tRNA-Lys [K14229]
* MCAP_0062: tRNA-Lys [K14229]
* MCAP_0744: tRNA-Met [K14230]
* MCAP_0746: tRNA-Met [K14230]
* MCAP_0743: tRNA-Met [K14230]
* MCAP_0748: tRNA-Phe [K14231]
* MCAP_0741: tRNA-Pro [K14232]
* MCAP_0745: tRNA-Ser [K14233]
* MCAP_0316: tRNA-Ser [K14233]
* MCAP_0700: tRNA-Thr [K14234]
* MCAP_0404: tRNA-Thr [K14234]
* MCAP_0644: tRNA-Trp [K14235]
* MCAP_0405: tRNA-Tyr [K14236]
* MCAP_0701: tRNA-Val [K14237]
* MCAP_0645: tRNA-Sec [K14238]

Name of this pathway: Aminoacyl-tRNA biosynthesis - Mycoplasma capricolum subsp. capricolum ATCC 27343
KEGG pathway mcp00970
Class: Genetic Information Processing > Translation
